Pseudomonas_aeruginosa_BLD18_SEED_model (liaochen1988/Source_code_for_Pseudomonas_Metabolomics_Paper): Biosynthesis of unsaturated fatty acids
Organism: Pseudomonas aeruginosa
10 reactions and 1 gene.
The model file names no subsystems; reactions are grouped by the subsystem or pathway that their identifiers have in BiGG, VMH, KEGG or MetaCyc, so a group may be only a fragment of its pathway.

reaction | equation | compartment | EC | gene rule | PMID
rxn11726_c0: rxn11726 | H2O + (7Z,10Z,13Z,16Z)-Docosatetraenoyl-CoA <=> CoA + 2 H+ + Adrenic acid | cytosol_0 | 3.1.2.- | fig|287.6643.peg.1459 | -
rxn11723_c0: rxn11723 | H2O + Nervonoyl-CoA <=> CoA + 2 H+ + Nervonic acid | cytosol_0 | 3.1.2.- | fig|287.6643.peg.1459 | -
rxn11724_c0: rxn11724 | H2O + (7Z,10Z,13Z,16Z,19Z)-Docosapentaenoyl-CoA <=> CoA + 2 H+ + Docosapentaenoic acid | cytosol_0 | 3.1.2.- | fig|287.6643.peg.1459 | -
rxn11721_c0: rxn11721 | H2O + Icosenoyl-CoA <=> CoA + 2 H+ + Icosenoic acid | cytosol_0 | 3.1.2.- | fig|287.6643.peg.1459 | -
rxn11719_c0: rxn11719 | H2O + Behenoyl-CoA <=> CoA + H+ + Docosanoate | cytosol_0 | 3.1.2.- | fig|287.6643.peg.1459 | -
rxn11722_c0: rxn11722 | H2O + Docosenoyl-CoA <=> CoA + 2 H+ + Erucic acid | cytosol_0 | 3.1.2.- | fig|287.6643.peg.1459 | -
rxn11801_c0: rxn11801 | H2O + (13Z,16Z)-Docosadi-13,16-enoyl-CoA <=> CoA + 2 H+ + 13,16-Docosadienoic acid | cytosol_0 | 3.1.2.- | fig|287.6643.peg.1459 | -
rxn11727_c0: rxn11727 | H2O + (11Z,14Z,17Z)-Icosatrienoyl-CoA <=> CoA + 2 H+ + ETA | cytosol_0 | 3.1.2.- | fig|287.6643.peg.1459 | -
rxn11720_c0: rxn11720 | H2O + Lignoceroyl-CoA <=> CoA + 2 H+ + tetracosanoate | cytosol_0 | 3.1.2.- | fig|287.6643.peg.1459 | -
rxn11725_c0: rxn11725 | H2O + (11Z,14Z)-Icosadienoyl-CoA <=> CoA + 2 H+ + Icosadienoic acid | cytosol_0 | 3.1.2.- | fig|287.6643.peg.1459 | -